Pathway: Base excision repair - Clostridium botulinum F 230613
KEGG pathway cbm03410
Organism: Clostridium botulinum F 230613 (Prokaryotes > Bacteria > Clostridia > Clostridium)
Genes are placed on KEGG's reference pathway by orthology. The organism may not use every step.
Class: Genetic Information Processing > Replication and repair

## Genes
CBF_3455: putative 8-oxoguanine DNA glycosylase [K03660; EC 3.2.2.-, 4.2.99.18]
nth (CBF_0242): endonuclease III [K10773; EC 3.2.2.-, 4.2.99.18]
CBF_1323: DNA-3-methyladenine glycosylase [K03652; EC 3.2.2.21]
CBF_0705: methyladenine glycosylase family protein [K01246; EC 3.2.2.20]
CBF_0054: uracil-DNA glycosylase family protein [K21929; EC 3.2.2.27]
udgA (CBF_0103): uracil-DNA glycosylase [K21929; EC 3.2.2.27]
xth (CBF_1542): exodeoxyribonuclease III [K01142; EC 3.1.11.2]
CBF_2807: AP endonuclease, family 2 [K01151; EC 3.1.21.2]
polA-2 (CBF_3058): DNA polymerase I [K02335; EC 2.7.7.7]
recJ (CBF_2806): single-stranded-DNA-specific exonuclease RecJ [K07462; EC 3.1.-.-]
ligA (CBF_3422): DNA ligase, NAD-dependent [K01972; EC 6.5.1.2]
